Lactobacillus reuteri strain 609d (Tjmoutinho/Lactobacillus): Glycolysis / Gluconeogenesis
Organism: Limosilactobacillus reuteri
19 reactions and 30 genes.
The model file names no subsystems; reactions are grouped by the subsystem or pathway that their identifiers have in BiGG, VMH, KEGG or MetaCyc, so a group may be only a fragment of its pathway.

- Oxaloacetate + ITP <-> CO2 + Phosphoenolpyruvate + IDP in the cytosol. ITP:oxaloacetate carboxy-lyase (adding ITP; phosphoenolpyruvate-forming) (EC 4.1.1.32), encoded by 1598_._319_._peg_._1905.
- ATP + Pyruvate <-> ADP + Phosphoenolpyruvate + H+ in the cytosol. ATP:pyruvate 2-O-phosphotransferase (EC 2.7.1.40), encoded by 1598_._319_._peg_._1583.
- 2-Phospho-D-glycerate <-> H2O + Phosphoenolpyruvate in the cytosol. 2-phospho-D-glycerate hydro-lyase (phosphoenolpyruvate-forming) (EC 4.2.1.11), encoded by 1598_._319_._peg_._1272 or (1598_._319_._peg_._164 or 1598_._319_._peg_._1714).
- NAD + Phosphate + Glyceraldehyde3-phosphate <-> NADH + H+ + 1,3-Bisphospho-D-glycerate in the cytosol. D-Glyceraldehyde-3-phosphate:NAD+ oxidoreductase(phosphorylating) (EC 1.2.1.12, 1.2.1.59), encoded by 1598_._319_._peg_._1275.
- ATP + 3-Phosphoglycerate <-> ADP + 1,3-Bisphospho-D-glycerate in the cytosol. ATP:3-phospho-D-glycerate 1-phosphotransferase (EC 2.7.2.3), encoded by 1598_._319_._peg_._1274.
- H+ + 1,3-Bisphospho-D-glycerate <-> DPG in the cytosol. 3-phospho-D-glycerate 1,2-phosphomutase (EC 5.4.2.1, 5.4.2.4), encoded by 1598_._319_._peg_._1288.
- Oxaloacetate + GTP -> CO2 + GDP + Phosphoenolpyruvate in the cytosol. GTP:oxaloacetate carboxy-lyase (adding GTP;phosphoenolpyruvate-forming) (EC 4.1.1.32), encoded by 1598_._319_._peg_._1905.
- NAD + L-Lactate <-> NADH + Pyruvate + H+ in the cytosol. (S)-Lactate:NAD+ oxidoreductase (EC 1.1.1.27), encoded by (1598_._319_._peg_._105 or 1598_._319_._peg_._1695 or 1598_._319_._peg_._1752 or 1598_._319_._peg_._298 or 1598_._319_._peg_._425) or (1598_._319_._peg_._105 or 1598_._319_._peg_._1695 or 1598_._319_._peg_._1752 or 1598_._319_._peg_._298 or 1598_._319_._peg_._425).
- Pyruvate + TPP + H+ -> CO2 + 2-Hydroxyethyl-ThPP in the cytosol. pyruvate:thiamin diphosphate acetaldehydetransferase (decarboxylating) (EC 1.2.4.1, 2.2.1.6, 4.1.1.1), encoded by 1598_._319_._peg_._235 or (1598_._319_._peg_._2041 and 1598_._319_._peg_._2042).
- Lipoamide + 2-Hydroxyethyl-ThPP <-> TPP + S-Acetyldihydrolipoamide in the cytosol. 2-(alpha-Hydroxyethyl)thiamine diphosphate:lipoamide (EC 1.2.4.1), encoded by 1598_._319_._peg_._2041 and 1598_._319_._peg_._2042.
- Acetyl-CoA + Dihydrolipoamide <-> CoA + S-Acetyldihydrolipoamide in the cytosol. acetyl-CoA:enzyme N6-(dihydrolipoyl)lysine S-acetyltransferase (EC 2.3.1.12), encoded by 1598_._319_._peg_._2043.
- Glyceraldehyde3-phosphate <-> Glycerone-phosphate in the cytosol. D-glyceraldehyde-3-phosphate aldose-ketose-isomerase (EC 5.3.1.1), encoded by 1598_._319_._peg_._1145 or 1598_._319_._peg_._1273 or 1598_._319_._peg_._572.
- 2-Phospho-D-glycerate <-> 3-Phosphoglycerate in the cytosol. 2-Phospho-D-glycerate 2,3-phosphomutase (EC 5.4.2.1, 5.4.2.11, 5.4.2.12), encoded by 1598_._319_._peg_._1382 or 1598_._319_._peg_._221.
- NAD + Ethanol <-> NADH + H+ + Acetaldehyde in the cytosol. Ethanol:NAD+ oxidoreductase (EC 1.1.1.1, 1.1.1.71), encoded by (1598_._319_._peg_._1093 or 1598_._319_._peg_._1349 or 1598_._319_._peg_._1963 or 1598_._319_._peg_._51) or (1598_._319_._peg_._1093 or 1598_._319_._peg_._1349 or 1598_._319_._peg_._1963 or 1598_._319_._peg_._51).
- Glucose-1-phosphate <-> D-glucose-6-phosphate in the cytosol. alpha-D-Glucose 1-phosphate 1,6-phosphomutase (EC 5.4.2.2, 5.4.2.5), encoded by 1598_._319_._peg_._174.
- D-glucose-6-phosphate <-> beta-D-Glucose 6-phosphate in the cytosol. alpha-D-Glucose 6-phosphate ketol-isomerase (EC 5.1.3.15, 5.3.1.9), encoded by 1598_._319_._peg_._1241.
- beta-D-Glucose 6-phosphate <-> D-fructose-6-phosphate in the cytosol. beta-D-Glucose 6-phosphate ketol-isomerase (EC 5.3.1.9), encoded by 1598_._319_._peg_._1241.
- ATP + beta-D-Glucose <-> ADP + H+ + beta-D-Glucose 6-phosphate in the cytosol. ATP:beta-D-glucose 6-phosphotransferase (EC 2.7.1.1, 2.7.1.2), encoded by 1598_._319_._peg_._1800.
- D-Glucose <-> beta-D-Glucose in the cytosol. D-glucose 1-epimerase (EC 5.1.3.3), encoded by 1598_._319_._peg_._47.